One subsystem of SRR9206170.asm1 (Gibbons-Lab/2021_microbiome_course_data), a genome-scale metabolic model of an organism or community that the file does not name: 4 reactions and 3 genes.
The model file names no subsystems; reactions are grouped by the subsystem or pathway that their identifiers have in BiGG, VMH, KEGG or MetaCyc, so a group may be only a fragment of its pathway.

reaction | equation | compartment | EC | gene rule | PMID
Acetyl-CoA synthetase | Acetate + ATP + Coenzyme A => Acetyl-CoA + AMP + Diphosphate | cytosol | - | k141_227_50 | -
Phosphofructokinase (s7p) | ATP + Sedoheptulose 7-phosphate => ADP + Sedoheptulose 1,7-bisphosphate + H+ | cytosol | - | k141_20_15 | -
D-ribulokinase (reversible) | ATP + D-Ribulose => ADP + D-Ribulose 5-phosphate + H+ | cytosol | - | - | -
Succinate dehydrogenase dehydrogenase (menaquinone 8 as acceptor) | Flavin adenine dinucleotide oxidized + 2 H+ + Menaquinone 7 + Succinate => Flavin adenine dinucleotide reduced + Fumarate + Menaquinol 7 | cytosol | - | k141_20_28 | -

Genes: k141_227_50, k141_20_15, k141_20_28

Subsystem: Energy Production and Conversion